One subsystem of SRR9274769.asm1 (Gibbons-Lab/2021_microbiome_course_data), a genome-scale metabolic model of an organism or community that the file does not name: 15 reactions and 13 genes.
The model file names no subsystems; reactions are grouped by the subsystem or pathway that their identifiers have in BiGG, VMH, KEGG or MetaCyc, so a group may be only a fragment of its pathway.

- Sedoheptulose 1,7-bisphosphate ⇌ Dihydroxyacetone phosphate + D-Erythrose 4-phosphate in the cytosol. Sedoheptulose 1,7-bisphosphate D-glyceraldehyde-3-phosphate-lyase (EC 4.1.2.13), encoded by k141_93_55. Rhea 30167, 30168; KEGG R01829; MetaNetX MNXR99461.
- Glyceraldehyde 3-phosphate + Sedoheptulose 7-phosphate ⇌ D-Erythrose 4-phosphate + D-Fructose 6-phosphate in the cytosol. Transaldolase (EC 2.2.1.2), encoded by k141_15_1. Rhea 17053, 17054; KEGG R01827; MetaNetX MNXR104715.
- D-Erythrose 4-phosphate + D-Xylulose 5-phosphate ⇌ D-Fructose 6-phosphate + Glyceraldehyde 3-phosphate in the cytosol. Transketolase (EC 2.2.1.1), encoded by k141_15_2. Rhea 27626, 27627; KEGG R01830; MetaNetX MNXR104869.
- Alpha-D-Ribose 5-phosphate + D-Xylulose 5-phosphate ⇌ Glyceraldehyde 3-phosphate + Sedoheptulose 7-phosphate in the cytosol. Transketolase (EC 2.2.1.1), encoded by k141_15_2. MetaNetX MNXR104868.
- D-Glucose 6-phosphate + NADP+ ⇌ 6-phospho-D-glucono-1,5-lactone + H+ + NADPH in the cytosol. Glucose 6-phosphate dehydrogenase (EC 1.1.1.363, 1.1.1.49), encoded by k141_29_19. Rhea 15841, 15842; KEGG R00835; MetaNetX MNXR99907.
- 6-phospho-D-glucono-1,5-lactone + H2O → 6-Phospho-D-gluconate + H+ in the cytosol. 6-phosphogluconolactonase (EC 3.1.1.31), encoded by k141_29_21. Rhea 12556, 12557; KEGG R02035; MetaNetX MNXR102539.
- 6-Phospho-D-gluconate → 2-Dehydro-3-deoxy-D-gluconate 6-phosphate + H2O in the cytosol. 6-phosphogluconate dehydratase (EC 4.2.1.12), encoded by k141_19_149 or k141_58_29. Rhea 17277, 17278; KEGG R02036; MetaNetX MNXR97898.
- 2-Dehydro-3-deoxy-D-gluconate 6-phosphate → Glyceraldehyde 3-phosphate + Pyruvate in the cytosol. 2-dehydro-3-deoxy-phosphogluconate aldolase (EC 4.1.2.14, 4.1.2.55), no gene assigned. Rhea 17089, 17090; KEGG R05605; MetaNetX MNXR97897.
- 6-Phospho-D-gluconate + NADP+ → CO2 + NADPH + D-Ribulose 5-phosphate in the cytosol. Phosphogluconate dehydrogenase (EC 1.1.1.351, 1.1.1.44), encoded by k141_29_22 or k141_46_47. Rhea 10116, 10117; KEGG R01528; MetaNetX MNXR100389.
- D-Ribulose 5-phosphate ⇌ D-Xylulose 5-phosphate in the cytosol. Ribulose 5-phosphate 3-epimerase (EC 5.1.3.1), encoded by k141_47_21. Rhea 13677, 13678; KEGG R01529; MetaNetX MNXR104083.
- Phosphate + D-Xylulose 5-phosphate → Acetyl phosphate + Glyceraldehyde 3-phosphate + H2O in the cytosol. Phosphoketolase (xylulose-5-phosphate utilizing), encoded by k141_47_131.
- Alpha-D-Ribose 5-phosphate ⇌ D-Ribulose 5-phosphate in the cytosol. Ribose-5-phosphate isomerase (EC 5.3.1.6), encoded by k141_26_28. MetaNetX MNXR104084.
- D-Glucose 6-phosphate ⇌ Beta D glucose 6 phosphate in the cytosol. Glucose 6 phosphate isomerase (EC 5.1.3.15, 5.3.1.9), encoded by k141_26_157. MetaNetX MNXR99909.
- Beta D glucose 6 phosphate + NADP+ → 6-phospho-D-glucono-1,5-lactone + H+ + NADPH in the cytosol. Beta-D-Glucose-6-phosphate NADP+ 1-oxoreductase (EC 1.1.1.363, 1.1.1.49), encoded by k141_29_19. KEGG R02736; MetaNetX MNXR99903.
- H2O + Sedoheptulose 1,7-bisphosphate → Phosphate + Sedoheptulose 7-phosphate in the cytosol. Sedoheptulose-bisphosphatase (EC 3.1.3.11, 3.1.3.37), no gene assigned. Rhea 17461, 17462; KEGG R01845; MetaNetX MNXR104279.

Subsystem: Pentose phosphate pathway